De Novo Triacylglycerol Biosynthesis TG(8:0/8:0/i-17:0) (SMP0110207, PW111250)

Organism: Bos taurus
Category: Metabolic

Description:
A triglyceride (TG, triacylglycerol, TAG, or triacylglyceride) is an ester derived from glycerol and three fatty acids. Triglycerides are the main constituents of body fat in humans and other animals, as well as vegetable fat. They are also present in the blood to enable the bidirectional transference of adipose fat and blood glucose from the liver, and are a major component of human skin oils (Wikipedia). De novo biosynthesis of triglycerides is also known as the phosphatidic acid pathway, and it is mainly associated with the liver and adipose tissue. All membrane-localized enzymes are coloured dark green in the image. First, dihydroxyacetone phosphate (or glycerone phosphate) from glycolysis is used by the cytosolic enzyme glycerol-3-phosphate dehydrogenase [NAD(+)] to synthesize sn-glycerol 3-phosphate. Second, the mitochondrial outer membrane enzyme glycerol-3-phosphate acyltransferase esterifies an acyl-group to the sn-1 position of sn-glycerol 3-phosphate to form 1-acyl-sn-glycerol 3-phosphate (lysophosphatidic acid or LPA). The next three steps are localized to the endoplasmic reticulum membrane. The enzyme 1-acyl-sn-glycerol-3-phosphate acyltransferase converts LPA into phosphatidic acid (1,2-diacyl-sn-glycerol 3-phosphate) by esterifying an acyl-group to the sn-2 position of the glycerol backbone. Next, magnesium-dependent phosphatidate phosphatase catalyzes the conversion of phosphatidic acid into diacylglycerol. Last, the enzyme diacylglycerol O-acyltransferase synthesizes triacylglycerol from diacylglycerol and a fatty acyl-CoA.

Proteins:
Glycerol-3-phosphate dehydrogenase [NAD(+)], cytoplasmic (GPD1, Q5EA88); Dihydroxyacetone phosphate acyltransferase (GNPAT, A4IF87); Lipin 1 (LPIN1, E1BPE8); Diacylglycerol O-acyltransferase 1 (DGAT1, Q8MK44); 1-acyl-sn-glycerol-3-phosphate acyltransferase alpha (AGPAT1, Q95JH2)

Metabolites:
Coenzyme A; DG(8:0/8:0/0:0); Dihydroxyacetone phosphate; Glycerol 3-phosphate; Hydrogen Ion; Isoheptadecanoyl-CoA; LPA(8:0/0:0); NAD; NADH; Octanoyl-CoA; PA(8:0/8:0); Phosphate; TG(8:0/8:0/i-17:0); Water

Steps:
1. NADH + Dihydroxyacetone phosphate + Hydrogen Ion => NAD + Glycerol 3-phosphate; catalysed by Glycerol-3-phosphate dehydrogenase [NAD(+)], cytoplasmic (GPD1)
2. Octanoyl-CoA + Glycerol 3-phosphate => Coenzyme A + LPA(8:0/0:0); catalysed by Dihydroxyacetone phosphate acyltransferase (GNPAT)
3. Transport: LPA(8:0/0:0) [Mitochondrial Outer Membrane] => LPA(8:0/0:0) [Endoplasmic Reticulum Membrane]
4. LPA(8:0/0:0) + Octanoyl-CoA => Coenzyme A + PA(8:0/8:0); catalysed by 1-acyl-sn-glycerol-3-phosphate acyltransferase alpha (AGPAT1)
5. PA(8:0/8:0) + Water => DG(8:0/8:0/0:0) + Phosphate; catalysed by Lipin 1 (LPIN1)
6. DG(8:0/8:0/0:0) + Isoheptadecanoyl-CoA => Coenzyme A + TG(8:0/8:0/i-17:0); catalysed by Diacylglycerol O-acyltransferase 1 (DGAT1)

Linked pathways:
Glycolysis via Dihydroxyacetone phosphate